De Novo Triacylglycerol Biosynthesis TG(a-25:0/a-21:0/14:0) (PW148684)

Organism: Mus musculus
Category: Metabolic
Propagated by homology from PW040106

Reactions among these elements:
1. Dihydroxyacetone phosphate + NADH => Glycerol 3-phosphate + NAD; catalyst: Glycerol-3-phosphate dehydrogenase [NAD(+)], cytoplasmic (Gpd1)
2. Anteisopentacosanoyl-CoA + Glycerol 3-phosphate => Coenzyme A + LysoPA(a-25:0/0:0); catalyst: Glycerol-3-phosphate acyltransferase (Gpam)
3. LysoPA(a-25:0/0:0) + Anteisoheneicosanoyl-CoA => Coenzyme A + PA(a-25:0/a-21:0); catalyst: 1-Acyl-sn-glycerol-3-phosphate acyltransferase
4. PA(a-25:0/a-21:0) + Water => DG(a-25:0/a-21:0/0:0) + Phosphate; catalyst: Phosphatidate phosphatase
5. DG(a-25:0/a-21:0/0:0) + Tetradecanoyl-CoA  => TG(a-25:0/a-21:0/14:0) + Coenzyme A; catalyst: Diacylglycerol O-acyltransferase

Proteins:
Glycerol-3-phosphate dehydrogenase [NAD(+)], cytoplasmic (Gpd1, P13707); Glycerol-3-phosphate dehydrogenase [NAD(+)], cytoplasmic (Gpd1, Q5DTS5); Glycerol-3-phosphate acyltransferase; 1-acyl-sn-glycerol-3-phosphate acyltransferase

Genes in the diagram:
Gpam, Agpat1, Lpin1, Dgat1

Metabolites:
Anteisoheneicosanoyl-CoA; Anteisopentacosanoyl-CoA; Coenzyme A; DG(a-25:0/a-21:0/0:0); Dihydroxyacetone phosphate; Glycerol 3-phosphate; Hydrogen Ion; LysoPA(a-25:0/0:0); NAD; NADH; PA(a-25:0/a-21:0); Phosphate; Tetradecanoyl-CoA ; TG(a-25:0/a-21:0/14:0); Water

Summary:
A triglyceride (TG, triacylglycerol, TAG, or triacylglyceride) is an ester derived from glycerol and three fatty acids. Triglycerides are the main constituents of body fat in humans and other animals, as well as vegetable fat. They are also present in the blood to enable the bidirectional transference of adipose fat and blood glucose from the liver, and are a major component of human skin oils. (Wikipedia) De novo biosynthesis of triglycerides is also known as the phosphatidic acid pathway, and it is mainly associated with the liver and adipose tissue. All membrane-localized enzymes are coloured dark green in the image. First, dihydroxyacetone phosphate (or glycerone phosphate) from glycolysis is used by the cytosolic enzyme glycerol-3-phosphate dehydrogenase [NAD(+)] to synthesize sn-glycerol 3-phosphate. Second, the mitochondrial outer membrane enzyme glycerol-3-phosphate acyltransferase esterifies an acyl-group to the sn-1 position of sn-glycerol 3-phosphate to form 1-acyl-sn-glycerol 3-phosphate (lysophosphatidic acid or LPA). The next three steps are localized to the endoplasmic reticulum membrane. The enzyme 1-acyl-sn-glycerol-3-phosphate acyltransferase converts LPA into phosphatidic acid (1,2-diacyl-sn-glycerol 3-phosphate) by esterifying an acyl-group to the sn-2 position of the glycerol backbone. Next, magnesium-dependent phosphatidate phosphatase catalyzes the conversion of phosphatidic acid into diacylglycerol. Last, the enzyme diacylglycerol O-acyltransferase synthesizes triacylglycerol from diacylglycerol and a fatty acyl-CoA.